Pentose phosphate pathway in Escherichia coli (genome 562.46724)
Subsystem of BiGGr 562_46724, a genome-scale metabolic model of Escherichia coli (genome 562.46724). It holds 12 reactions and 13 genes.
The model file names no subsystems; reactions are grouped by the subsystem or pathway that their identifiers have in BiGG, VMH, KEGG or MetaCyc, so a group may be only a fragment of its pathway.

- D-glucopyranose 6-phosphate(2-) + NADP(3-) <=> 6-O-phosphonato-D-glucono-1,5-lactone(2-) + hydron + NADPH(4-) in the cytosol. glucose 6-phosphate dehydrogenase (EC 1.1.1.363, 1.1.1.49), encoded by DOCAPOMN_02225.
- 6-O-phosphonato-D-glucono-1,5-lactone(2-) + water => 6-phosphonatooxy-D-gluconate + hydron in the cytosol. 6-phosphogluconolactonase (EC 3.1.1.31), encoded by DOCAPOMN_03780.
- 6-phosphonatooxy-D-gluconate => 2-dehydro-3-deoxy-6-phosphonato-D-gluconate(3-) + water in the cytosol. 6-phosphogluconate dehydratase (EC 4.2.1.12), encoded by DOCAPOMN_02226.
- 2-dehydro-3-deoxy-6-phosphonato-D-gluconate(3-) => glyceraldehyde 3-phosphate(2-) + pyruvate in the cytosol. 2-dehydro-3-deoxy-phosphogluconate aldolase (EC 4.1.2.14, 4.1.2.55), encoded by DOCAPOMN_02227.
- glyceraldehyde 3-phosphate(2-) + sedoheptulose 7-phosphate(2-) <=> D-erythrose 4-phosphate(2-) + beta-D-fructofuranose 6-phosphate(2-) in the cytosol. transaldolase (EC 2.2.1.2), encoded by DOCAPOMN_04663 or DOCAPOMN_01384.
- sedoheptulose 1,7-bisphosphate(4-) <=> glycerone phosphate(2-) + D-erythrose 4-phosphate(2-) in the cytosol. Sedoheptulose 1,7-bisphosphate D-glyceraldehyde-3-phosphate-lyase (EC 4.1.2, 4.1.2.13), encoded by DOCAPOMN_00889.
- D-erythrose 4-phosphate(2-) + D-xylulose 5-phosphate(2-) <=> beta-D-fructofuranose 6-phosphate(2-) + glyceraldehyde 3-phosphate(2-) in the cytosol. transketolase (EC 2.2.1.1), encoded by DOCAPOMN_00875 or DOCAPOMN_01383.
- D-ribofuranose 5-phosphate(2-) + D-xylulose 5-phosphate(2-) <=> glyceraldehyde 3-phosphate(2-) + sedoheptulose 7-phosphate(2-) in the cytosol. transketolase (EC 2.2.1.1), encoded by DOCAPOMN_00875 or DOCAPOMN_01383.
- ATP(4-) + sedoheptulose 7-phosphate(2-) => ADP(3-) + hydron + sedoheptulose 1,7-bisphosphate(4-) in the cytosol. phosphofructokinase (s7p) (EC 2.7.1, 2.7.1.11), encoded by DOCAPOMN_05177.
- 6-phosphonatooxy-D-gluconate + NADP(3-) => carbon dioxide + NADPH(4-) + D-ribulose 5-phosphate(2-) in the cytosol. phosphogluconate dehydrogenase (EC 1.1.1.351, 1.1.1.44), encoded by DOCAPOMN_01874.
- D-ribulose 5-phosphate(2-) <=> D-xylulose 5-phosphate(2-) in the cytosol. ribulose 5-phosphate 3-epimerase (EC 5.1.3.1), encoded by DOCAPOMN_00454.
- D-ribofuranose 5-phosphate(2-) <=> D-ribulose 5-phosphate(2-) in the cytosol. ribose-5-phosphate isomerase (EC 5.3.1.6), encoded by DOCAPOMN_00902.